Bacillus subtilis (jmcamza/biotech-strains-gems): Amino acids and related molecules
Organism: Bacillus subtilis
30 reactions and 28 genes.
The model file names no subsystems; reactions are grouped by the subsystem or pathway that their identifiers have in BiGG, VMH, KEGG or MetaCyc, so a group may be only a fragment of its pathway.

1. Acetylornithine deacetylase (ACODA_1), EC 3.5.1.14, 3.5.1.16
   N2-Acetyl-L-ornithine + H2O => Acetate + L Ornithine  (cytosol)
   Genes: WP_013352183.1

2. N6 acetyl LL 2 6 diaminoheptanedioate amidohydrolase (ADPDA)
   H2O + N6 Acetyl LL 2 6 diaminopimelate <=> LL-2,6-Diaminoheptanedioate + Acetate  (cytosol)
   Genes: WP_013352083.1

3. Ornithine carbamoyltransferase (OCBT_1), EC 2.1.3.3
   Carbamoyl phosphate + L Ornithine <=> L-Citrulline + H+ + Phosphate  (cytosol)
   Genes: WP_038462717.1

4. Ornithine transaminase (ORNTA_1), EC 2.6.1.13
   2-Oxoglutarate + L Ornithine => L-Glutamate + L-Glutamate 5-semialdehyde  (cytosol)
   Genes: WP_014471290.1

5. Acetyl L L diaminopimelate aminotransferase (APTA1i)
   L-Glutamate + N Acetyl L 2 amino 6 oxopimelate => 2-Oxoglutarate + N6 Acetyl LL 2 6 diaminopimelate  (cytosol)
   Genes: WP_013352064.1

6. Histidinol phosphate transaminase (HSTPTr), EC 2.6.1.9
   L-Glutamate + 3-(Imidazol-4-yl)-2-oxopropyl phosphate => 2-Oxoglutarate + H+ + L-Histidinol phosphate  (cytosol)
   Genes: WP_013352674.1 or WP_013353737.1

7. Ornithine transacetylase (ORNTAC_1), EC 2.3.1.35
   N2-Acetyl-L-ornithine + L-Glutamate <=> N-Acetyl-L-glutamate + L Ornithine  (cytosol)
   Genes: WP_013351803.1

8. Tetrahydrodipicolinate acetyltransferase (APATi), EC 2.3.1.-, 2.3.1.89
   Acetyl-CoA + H2O + 2,3,4,5-Tetrahydrodipicolinate => Coenzyme A + N Acetyl L 2 amino 6 oxopimelate  (cytosol)
   Genes: WP_013352082.1

9. Arginase (ARGN_1), EC 3.5.3.1
   L-Arginine + H2O => Urea + L Ornithine  (cytosol)
   Genes: WP_013354203.1

10. D alanyl aminopeptidase (DAAOP), EC 3.4.13.22
   D-Alanyl-D-alanine + H2O => 2 D-Alanine  (extracellular space)
   Genes: WP_013351975.1

11. Dihydroxy acid dehydratase  2 3 dihydroxy 3 methylpentanoate (DHAD3)
   (R)-2,3-Dihydroxy-3-methylpentanoate => H2O + R 2 Oxo 3 methylpentanoate  (cytosol)
   Genes: WP_013352606.1

12. Isoleucine dehydrogenase (ILEDHr), EC 1.4.1.20, 1.4.1.9
   H2O + L-Isoleucine + Nicotinamide adenine dinucleotide <=> H+ + Nicotinamide adenine dinucleotide - reduced + Ammonium + R 2 Oxo 3 methylpentanoate  (cytosol)
   Genes: WP_013352804.1

13. 2 3 diketo 5 methylthiopentyl 1 phosphate enolase (DM1PE), EC 3.1.3.77, 5.3.2.5
   2,3-diketo-5-methylthio-1-phosphopentane <=> H+ + 2 hydroxy 3 keto 5 methylthiopentenyl 1 phosphate  (cytosol)
   Genes: WP_013352032.1

14. 2 hydroxy 3 keto 5 methylthiopentenyl 1 phosphate phophatase (HKM1PP)
   H2O + 2 hydroxy 3 keto 5 methylthiopentenyl 1 phosphate => H+ + Phosphate + 1 2 dihydroxy 3 keto 5 methylthiopentene  (cytosol)
   Genes: WP_014470473.1

15. Gamma glutamyltransferase (GGTAe2), EC 3.4.19, 3.4.19.13
   Reduced glutathione + H2O <=> Cys-Gly + L-Glutamate  (extracellular space)
   Genes: WP_014470327.1

16. 3 hydroxyisobutyrate dehydrogenase (HIBD)
   Nicotinamide adenine dinucleotide + 3-Hydroxy-2-methylpropanoate => H+ + Nicotinamide adenine dinucleotide - reduced + 2R 2 Methyl 3 oxopropanoate  (cytosol)
   Genes: WP_014469903.1

17. Imidazole glycerol 3 phosphate synthase (IG3PS_1), EC 2.4.2.-, 4.1.3.-, 4.3.2.
   L-Glutamine + 5-[(5-phospho-1-deoxyribulos-1-ylamino)methylideneamino]-1-(5-phosphoribosyl)imidazole-4-carboxamide => 5-Amino-1-(5-Phospho-D-ribosyl)imidazole-4-carboxamide + D-erythro-1-(Imidazol-4-yl)glycerol 3-phosphate + L-Glutamate + 2 H+  (cytosol)
   Genes: WP_013353735.1

18. Imidazoleglycerol phosphate dehydratase (IGPDH_1), EC 4.2.1.19
   D-erythro-1-(Imidazol-4-yl)glycerol 3-phosphate + H+ => H2O + 3-(Imidazol-4-yl)-2-oxopropyl phosphate  (cytosol)
   Genes: WP_013353738.1

19. Imidazolonepropionase (IZPN_1), EC 3.5.2, 3.5.2.7
   H2O + 4-Imidazolone-5-propanoate => N-Formimidoyl-L-glutamate  (cytosol)
   Genes: WP_014471246.1

20. Formimidoylglutamase (FGLU_1), EC 3.5.3.8
   H2O + N-Formimidoyl-L-glutamate => L-Glutamate + Formamide  (cytosol)
   Genes: WP_013354136.1

21. Methylmalonate semialdehyde dehydrogenase  acylating (MMSDHir)
   Coenzyme A + Nicotinamide adenine dinucleotide + S Methylmalonate semialdehyde => CO2 + Nicotinamide adenine dinucleotide - reduced + Propanoyl-CoA  (cytosol)
   Genes: WP_014471255.1

22. Phosphoribosyl AMP cyclohydrolase (PRAMPC_1), EC 3.5.4.19
   H+ + H2O + 1-(5-Phosphoribosyl)-AMP => 1-(5-Phosphoribosyl)-5-[(5-phosphoribosylamino)methylideneamino]imidazole-4-carboxamide  (cytosol)
   Genes: WP_013353734.1

23. Sulfinoalanine decarboxylase (SALADC2), EC 4.1.1.15, 4.1.1.29
   L-Cysteate => CO2 + Taurine  (cytosol)

24. O succinylhomoserine lyase  methanethiol (SHSL3), EC 4.2.99.9
   O-Succinyl-L-homoserine + Methanethiol => H+ + L-Methionine + Succinate  (cytosol)
   Genes: WP_014470603.1

25. L methionine R oxide  H2O2 (METSR_R2)
   Hydrogen peroxide + L-Methionine => H2O + L methionine R oxide  (cytosol)
   Genes: WP_013352590.1

26. L methionine R oxide reductase  trdrd (METSR_R1)
   Reduced thioredoxin + L methionine R oxide => H2O + L-Methionine + Oxidized thioredoxin  (cytosol)
   Genes: WP_013352590.1

27. L methionine S oxide reductase  H2O2 (METSR_S2)
   Hydrogen peroxide + L-Methionine => H2O + L Methionine S oxide  (cytosol)
   Genes: WP_013352591.1

28. L methionine S oxide reductase  trdrd (METSR_S1), EC 1.8.4.13, 1.8.4.14
   Reduced thioredoxin + L Methionine S oxide => H2O + L-Methionine + Oxidized thioredoxin  (cytosol)
   Genes: WP_013352591.1

29. Tryptophanase  L cysteine (TRPAS1), EC 4.4.1.1, 4.4.1.28, 4.4.1.8
   L-Cysteine + H2O => H+ + Hydrogen sulfide + Ammonium + Pyruvate  (cytosol)
   Genes: WP_014470747.1

30. 2 keto 4 methylthiobutyrate transamination (UNK5)
   L-Aspartate + 2-keto-4-methylthiobutyrate => L-Methionine + Oxaloacetate  (cytosol)
   Genes: WP_013352031.1

Genes: WP_013352183.1, WP_013352083.1, WP_013352082.1, WP_013352064.1, WP_013354203.1, WP_013351975.1, WP_013352606.1, WP_013352032.1, WP_013354136.1, WP_014470327.1, WP_014469903.1, WP_014470473.1, WP_013352674.1, WP_013353737.1, WP_013353735.1, WP_013353738.1, WP_013352804.1, WP_014471246.1, WP_013352590.1, WP_013352591.1, WP_014471255.1, WP_038462717.1, WP_014471290.1, WP_013351803.1, WP_013353734.1, WP_014470603.1, WP_014470747.1, WP_013352031.1